Biosynthesis of antibiotics in Yarrowia lipolytica (part 3 of 3)
Subsystem of v4.1.2 (Halion1/dFBA-Y.lipo), a genome-scale metabolic model of Yarrowia lipolytica. It holds 279 reactions and 200 genes.

- H2O + L-arginine → ornithine + urea in the cytoplasm. arginase (EC 3.5.3.1), encoded by YALI0E07535g. Reaction included due to orthology and bidirectional BLAST with S. cerevisiae gene, added by getModelFromHomology
- carbamoyl phosphate + ornithine → H+ + L-citrulline + phosphate in the cytoplasm. ornithine carbamoyltransferase (EC 2.1.3.3), encoded by YALI0D14894g. Reaction included due to orthology and bidirectional BLAST with S. cerevisiae gene, added by getModelFromHomology
- ATP + L-aspartate + L-citrulline ⇌ (N(omega)-L-arginino)succinic acid + AMP + diphosphate + H+ in the cytoplasm. argininosuccinate synthase (EC 6.3.4.5), no gene assigned. PMID 35347. Identified by MENECO to produce biomass components
- H+ + ornithine → CO2 + putrescine in the cytoplasm. ornithine decarboxylase (EC 4.1.1.17), encoded by YALI0B11330g. Reaction included due to bidirectional BLAST with S. cerevisiae gene, added by getModelFromHomology
- acetaldehyde + H+ + NADH → ethanol + NAD in the mitochondrion. mitochondrial alcohol dehydrogenase (EC 1.1.1.1), encoded by YALI0A15147g or YALI0A16379g or YALI0D25630g or YALI0E07766g or YALI0E17787g. PMID 12499363. Reaction included due to orthology with S. cerevisiae gene, added by getModelFromHomology
- 2-methylbutanal + H+ + NADH → 2-methylbutanol + NAD in the mitochondrion. aldehyde dehydrogenase (2-methylbutanol, NAD) (EC 1.1.1.1), encoded by YALI0A15147g or YALI0A16379g or YALI0D25630g or YALI0E07766g or YALI0E17787g. PMID 12499363. Reaction included due to orthology with S. cerevisiae gene, added by getModelFromHomology
- H+ + NADH + phenylacetaldehyde → 2-phenylethanol + NAD in the cytoplasm. aldehyde dehydrogenase (2-phenylethanol, NAD) (EC 1.1.1.-, 1.1.1.1, 1.1.1.284), encoded by YALI0A15147g or YALI0A16379g or YALI0D25630g or YALI0E07766g or YALI0E17787g or YALI0F09603g. PMID 12702265. Reaction included due to orthology with S. cerevisiae gene, added by getModelFromHomology
- H+ + NADH + phenylacetaldehyde → 2-phenylethanol + NAD in the mitochondrion. aldehyde dehydrogenase (2-phenylethanol, NAD) (EC 1.1.1.1), encoded by YALI0A15147g or YALI0A16379g or YALI0D25630g or YALI0E07766g or YALI0E17787g. PMID 12499363. Reaction included due to orthology with S. cerevisiae gene, added by getModelFromHomology
- acetaldehyde + H2O + NAD → acetate + 2 H+ + NADH in the mitochondrion. aldehyde dehydrogenase (acetylaldehyde, NAD) (EC 1.2.1.5), encoded by YALI0C03025g or YALI0D07942g or YALI0E00264g or YALI0F04444g. PMID 15256563. Reaction included due to orthology with S. cerevisiae gene, added by getModelFromHomology
- H2O + indol-3-ylacetaldehyde + NAD → 2 H+ + indole-3-acetate + NADH in the mitochondrion. aldehyde dehydrogenase (indole-3-acetaldehyde, NAD) (EC 1.2.1.5), encoded by YALI0C03025g or YALI0D07942g or YALI0E00264g or YALI0F04444g. Reaction included due to orthology with S. cerevisiae gene, added by getModelFromHomology
- 3-methylbutanal + H+ + NADH → isoamylol + NAD in the mitochondrion. aldehyde dehydrogenase (isoamyl alcohol, NAD) (EC 1.1.1.1), encoded by YALI0A15147g or YALI0A16379g or YALI0D25630g or YALI0E07766g or YALI0E17787g. PMID 12499363. Reaction included due to orthology with S. cerevisiae gene, added by getModelFromHomology
- H+ + isobutyraldehyde + NADH → isobutanol + NAD in the mitochondrion. aldehyde dehydrogenase (isobutyl alcohol, NAD) (EC 1.1.1.1), encoded by YALI0A15147g or YALI0A16379g or YALI0D25630g or YALI0E07766g or YALI0E17787g. PMID 12499363. Reaction included due to orthology with S. cerevisiae gene, added by getModelFromHomology
- H+ + indol-3-ylacetaldehyde + NADH → NAD + tryptophol in the mitochondrion. aldehyde dehydrogenase (tryptophol, NAD) (EC 1.1.1.1), encoded by YALI0A15147g or YALI0A16379g or YALI0D25630g or YALI0E07766g or YALI0E17787g. PMID 12499363. Reaction included due to orthology with S. cerevisiae gene, added by getModelFromHomology
- 4-aminobutanal + H2O + NAD → gamma-aminobutyrate + 2 H+ + NADH in the mitochondrion. Aminobutyraldehyde dehydrogenase (EC 1.2.1.5), encoded by YALI0C03025g or YALI0D07942g or YALI0E00264g or YALI0F04444g.
- ATP + L-aspartate → 4-phospho-L-aspartate + ADP in the cytoplasm. aspartate kinase (EC 2.7.2.4), encoded by YALI0D11704g. PMID 9315655. Reaction included due to orthology and bidirectional BLAST with S. cerevisiae gene, added by getModelFromHomology
- 4-phospho-L-aspartate + H+ + NADPH → L-aspartate 4-semialdehyde + NADP(+) + phosphate in the cytoplasm. aspartate-semialdehyde dehydrogenase (EC 1.2.1.11), encoded by YALI0D13596g. PMID 2570346. Reaction included due to orthology and bidirectional BLAST with S. cerevisiae gene, added by getModelFromHomology
- H+ + L-aspartate 4-semialdehyde + NADH → L-homoserine + NAD in the cytoplasm. homoserine dehydrogenase (NADH) (EC 1.1.1.3), encoded by YALI0D01089g. PMID 8500624, 11341914. Reaction included due to orthology and bidirectional BLAST with S. cerevisiae gene, added by getModelFromHomology
- H+ + L-aspartate 4-semialdehyde + NADPH → L-homoserine + NADP(+) in the cytoplasm. homoserine dehydrogenase (NADP) (EC 1.1.1.3), encoded by YALI0D01089g. PMID 8500624. Reaction included due to orthology and bidirectional BLAST with S. cerevisiae gene, added by getModelFromHomology
- ergosta-5,7,22,24(28)-tetraen-3beta-ol + H+ + NADPH → ergosterol + NADP(+) in the endoplasmic reticulum. C-s24 sterol reductase (EC 1.3.1.71), encoded by YALI0D19206g. Reaction included due to orthology and bidirectional BLAST with S. cerevisiae gene, added by getModelFromHomology
- 4-hydroxybenzoate + nonaprenyl diphosphate ⇌ diphosphate + 2 H+ + nonaprenyl 4-hydroxybenzoate in the cytoplasm. CAAX farnesyltransferase (EC 2.5.1.58), encoded by YALI0D14762g and YALI0B16126g. PMID 1763050. Reaction included due to orthology with S. cerevisiae gene, added by getModelFromHomology
- 2 hydrogen peroxide → 2 H2O + oxygen in the cytoplasm. catalase (EC 1.11.1.6), encoded by YALI0E34265g or YALI0E34749g or YALI0F30987g. PMID 3536508.
- 2 hydrogen peroxide → 2 H2O + oxygen in the peroxisome. catalase (EC 1.11.1.6), encoded by YALI0E34265g or YALI0E34749g or YALI0F30987g. PMID 9931255.
- citrate ⇌ cis-aconitate + H2O in the cytoplasm. citrate to cis-aconitate(3-), cytoplasmic (EC 4.2.1.3), encoded by YALI0D09361g or YALI0E14949g. PMID 15975908.
- cis-aconitate + H2O ⇌ isocitrate in the cytoplasm. cis-aconitate(3-) to isocitrate (EC 4.2.1.3), encoded by YALI0D09361g or YALI0E14949g. PMID 15975908.
- hydrogen sulfide + O-acetyl-L-serine → acetate + H+ + L-cysteine in the cytoplasm. cysteine synthase (EC 2.5.1.47, 2.5.1.49), encoded by YALI0D25168g. PMID 21623372, 7765825. Reaction included due to orthology and bidirectional BLAST with S. cerevisiae gene, added by getModelFromHomology
- formaldehyde + glutathione + NAD → H+ + NADH + S-formylglutathione in the cytoplasm. formaldehyde dehydrogenase (EC 1.1.1.-, 1.1.1.1, 1.1.1.284), encoded by YALI0F09603g. Reaction included due to orthology and bidirectional BLAST with S. cerevisiae gene, added by getModelFromHomology
- ATP + D-fructose → ADP + D-fructose 6-phosphate + H+ in the cytoplasm. hexokinase (D-fructose:ATP) (EC 2.7.1.1), encoded by YALI0B22308g. Reaction included due to bidirectional BLAST with S. cerevisiae gene, added by getModelFromHomology
- ATP + D-glucose → ADP + D-glucose 6-phosphate + H+ in the cytoplasm. hexokinase (D-glucose:ATP) (EC 2.7.1.1, 2.7.1.2), encoded by YALI0B22308g or YALI0E15488g. PMID 6394965. Reaction included due to bidirectional BLAST with S. cerevisiae gene, added by getModelFromHomology
- D-glucose 6-phosphate → 1D-myo-inositol 1-phosphate in the cytoplasm. myo-inositol-1-phosphate synthase (EC 5.5.1.4), encoded by YALI0B04312g. Reaction included due to orthology and bidirectional BLAST with S. cerevisiae gene, added by getModelFromHomology
- D-glucose 6-phosphate ⇌ D-glucose 1-phosphate in the cytoplasm. phosphoglucomutase (EC 5.4.2.2), encoded by YALI0E02090g. PMID 18042468, 8119301. Reaction included due to orthology and bidirectional BLAST with S. cerevisiae gene, added by getModelFromHomology
- D-glucose 1-phosphate + H+ + UTP ⇌ diphosphate + UDP-D-glucose in the cytoplasm. UTP-glucose-1-phosphate uridylyltransferase (EC 2.7.7.9), encoded by YALI0A02310g. PMID 7588797. Reaction included due to orthology and bidirectional BLAST with S. cerevisiae gene, added by getModelFromHomology
- UDP-D-glucose ⇌ UDP-D-galactose in the cytoplasm. UDPglucose 4-epimerase (EC 5.1.3.2, 5.1.3.3), encoded by YALI0E26829g. Reaction included due to orthology and bidirectional BLAST with S. cerevisiae gene, added by getModelFromHomology
- ATP + D-mannose → ADP + D-mannose 6-phosphate + H+ in the cytoplasm. hexokinase (D-mannose:ATP) (EC 2.7.1.1), encoded by YALI0B22308g. Reaction included due to bidirectional BLAST with S. cerevisiae gene, added by getModelFromHomology
- D-mannose 1-phosphate ⇌ D-mannose 6-phosphate in the cytoplasm. phosphomannomutase (EC 5.4.2.8), encoded by YALI0D13112g. Reaction included due to bidirectional BLAST with S. cerevisiae gene, added by getModelFromHomology
- isocitrate + NADP(+) → 2-oxoglutarate + CO2 + NADPH in the peroxisome. isocitrate dehydrogenase (NADP+), peroxisomal (EC 1.1.1.42), encoded by YALI0F04095g. PMID 9175438. Reaction included due to orthology and bidirectional BLAST with S. cerevisiae gene, added by getModelFromHomology
- 2-oxoglutarate + L-aspartate ⇌ L-glutamate + oxaloacetate in the peroxisome. aspartate transaminase (EC 2.6.1.1), encoded by YALI0B02178g or YALI0F29337g. PMID 9288922. Reaction included due to bidirectional BLAST with S. cerevisiae gene, added by getModelFromHomology
- 3-(4-hydroxyphenyl)pyruvate + L-glutamate → 2-oxoglutarate + L-tyrosine in the peroxisome. tyrosine transaminase (EC 2.6.1.1), encoded by YALI0B02178g or YALI0F29337g. Reaction included due to bidirectional BLAST with S. cerevisiae gene, added by getModelFromHomology
- 2-oxoglutarate + erythro-4-hydroxy-L-glutamic acid → 4-hydroxy-2-oxoglutarate + L-glutamate in the peroxisome. L-erythro-4-hydroxyglutamate:2-oxoglutarate aminotransferase (EC 2.6.1.1), encoded by YALI0B02178g or YALI0F29337g. Reaction included due to bidirectional BLAST with S. cerevisiae gene, added by getModelFromHomology
- (S)-malate + NAD ⇌ H+ + NADH + oxaloacetate in the peroxisome. malate dehydrogenase, peroxisomal (EC 1.1.1.37), encoded by YALI0D16753g or YALI0E14190g. PMID 9175438. Reaction included due to bidirectional BLAST with S. cerevisiae gene, added by getModelFromHomology
- ATP + CoA + itaconate ⇌ ADP + itaconyl-CoA + phosphate in the mitochondrion. itaconate-CoA ligase (ADP-forming) (EC 6.2.1.5), encoded by YALI0D04741g and YALI0E24013g. PMID 9874242. Reaction included due to orthology and bidirectional BLAST with S. cerevisiae gene, added by getModelFromHomology
- L-allothreonine → acetaldehyde + L-glycine in the cytoplasm. L-allo-threonine aldolase (EC 4.1.2.48), encoded by YALI0A21417g. PMID 9151955. Reaction included due to orthology and bidirectional BLAST with S. cerevisiae gene, added by getModelFromHomology
- 1-pyrroline-3-hydroxy-5-carboxylic acid + 2 H+ + NADPH → L-proline + NADP(+) in the cytoplasm. L-hydroxyproline reductase (NADP) (EC 1.5.1.2), encoded by YALI0B14399g. Reaction included due to orthology with S. cerevisiae gene, added by getModelFromHomology
- L-threonine → 2-oxobutanoate + ammonium in the cytoplasm. L-threonine deaminase (EC 4.3.1.17, 4.3.1.19), encoded by YALI0E10307g. PMID 1628804. Reaction included due to bidirectional BLAST with S. cerevisiae gene, added by getModelFromHomology
- L-threonine → 2-oxobutanoate + ammonium in the mitochondrion. L-threonine deaminase (EC 4.3.1.19), encoded by YALI0D02497g. PMID 3289762. Reaction included due to orthology and bidirectional BLAST with S. cerevisiae gene, added by getModelFromHomology
- 2-oxobutanoate + H+ + pyruvate → (S)-2-acetyl-2-hydroxybutanoate + CO2 in the mitochondrion. 2-aceto-2-hydroxybutanoate synthase (EC 2.2.1.6), encoded by YALI0C00253g or (YALI0C09636g and YALI0C00253g). PMID 8972574. Reaction included due to orthology and bidirectional BLAST with S. cerevisiae gene, added by getModelFromHomology, manual curated grRules
- (S)-2-acetyl-2-hydroxybutanoate + H+ + NADPH → (2R,3R)-2,3-dihydroxy-3-methylpentanoate + NADP(+) in the mitochondrion. ketol-acid reductoisomerase (2-aceto-2-hydroxybutanoate) (EC 1.1.1.86), encoded by YALI0D03135g. PMID 3027658. Reaction included due to orthology and bidirectional BLAST with S. cerevisiae gene, added by getModelFromHomology
- (2R,3R)-2,3-dihydroxy-3-methylpentanoate → (S)-3-methyl-2-oxopentanoate + H2O in the mitochondrion. dihydroxy-acid dehydratase (2,3-dihydroxy-3-methylpentanoate) (EC 4.2.1.9), encoded by YALI0C23408g. PMID 14576278. Reaction included due to orthology and bidirectional BLAST with S. cerevisiae gene, added by getModelFromHomology
- (S)-2,3-epoxysqualene → lanosterol in the cytoplasm. lanosterol synthase (EC 5.4.99.7), encoded by YALI0F04378g. Reaction included due to bidirectional BLAST with S. cerevisiae gene, added by getModelFromHomology
- 2 H+ + lanosterol + 3 NADPH + 3 oxygen → 4,4-dimethyl-5alpha-cholesta-8,14,24-trien-3beta-ol + formate + 4 H2O + 3 NADP(+) in the cytoplasm. cytochrome P450 lanosterol 14-alpha-demethylase (NADP) (EC 1.14.13.70, 1.6.2.4), encoded by YALI0B05126g and YALI0D04422g. PMID 10622712. Reaction included due to bidirectional BLAST with S. cerevisiae gene, added by getModelFromHomology
- 4,4-dimethyl-5alpha-cholesta-8,14,24-trien-3beta-ol + H+ + NADPH → 14-demethyllanosterol + NADP(+) in the cytoplasm. C-14 sterol reductase (EC 1.3.1.70), encoded by YALI0B23298g. Reaction included due to orthology and bidirectional BLAST with S. cerevisiae gene, added by getModelFromHomology
- 14-demethyllanosterol + 3 H+ + 3 NADPH + 3 oxygen → 4beta-methylzymosterol-4alpha-carboxylic acid + 4 H2O + 3 NADP(+) in the cytoplasm. C-4 sterol methyl oxidase (4,4-dimethylzymosterol) (EC 1.14.13.72), encoded by YALI0F11297g. Reaction included due to bidirectional BLAST with S. cerevisiae gene, added by getModelFromHomology
- 4beta-methylzymosterol-4alpha-carboxylic acid + NAD → 3-dehydro-4-methylzymosterol + CO2 + H+ + NADH in the cytoplasm. C-3 sterol dehydrogenase (4-methylzymosterol) (EC 1.1.1.170), encoded by YALI0C22165g. Reaction included due to orthology and bidirectional BLAST with S. cerevisiae gene, added by getModelFromHomology
- 3-dehydro-4-methylzymosterol + H+ + NADPH → 4alpha-methylzymosterol + NADP(+) in the cytoplasm. C-3 sterol keto reductase (4-methylzymosterol) (EC 1.1.1.270), encoded by YALI0B17644g. Reaction included due to orthology and bidirectional BLAST with S. cerevisiae gene, added by getModelFromHomology
- 4alpha-methylzymosterol + H+ + NADPH + oxygen → H2O + NADP(+) + zymosterol intermediate 1a in the cytoplasm. C-4 methyl sterol oxidase (EC 1.14.13.72), encoded by YALI0F11297g. Reaction included due to bidirectional BLAST with S. cerevisiae gene, added by getModelFromHomology
- H+ + NADPH + oxygen + zymosterol intermediate 1a → 2 H2O + NADP(+) + zymosterol intermediate 1b in the cytoplasm. C-4 methyl sterol oxidase (EC 1.14.13.72), encoded by YALI0F11297g. Reaction included due to bidirectional BLAST with S. cerevisiae gene, added by getModelFromHomology
- H+ + NADPH + oxygen + zymosterol intermediate 1b → H2O + NADP(+) + zymosterol intermediate 1c in the cytoplasm. C-4 methyl sterol oxidase (EC 1.14.13.72), encoded by YALI0F11297g. PMID 22194828. Reaction included due to bidirectional BLAST with S. cerevisiae gene, added by getModelFromHomology
- ACP1 + malonyl-CoA ⇌ carboxyacetyl-ACP + CoA in the mitochondrion. malonyl-CoA-ACP transacylase (EC 2.3.1.39), encoded by (YALI0F30679g and YALI0A19096g and YALI0C19624g and YALI0D14850g) or (YALI0D24629g and YALI0F29975g and YALI0E18590g). PMID 15387819. Reaction curated in iYali4.0
- ATP + dADP → ADP + dATP in the cytoplasm. nucleoside diphosphate kinase (EC 2.7.4.6), encoded by YALI0F09229g. Reaction included due to orthology with S. cerevisiae gene, added by getModelFromHomology
- ATP + dCDP → ADP + dCTP in the cytoplasm. nucleoside diphosphate kinase (EC 2.7.4.6), encoded by YALI0F09229g. Reaction included due to orthology with S. cerevisiae gene, added by getModelFromHomology
- ATP + dGDP → ADP + dGTP in the cytoplasm. nucleoside diphosphate kinase (EC 2.7.4.6), encoded by YALI0F09229g. Reaction included due to orthology with S. cerevisiae gene, added by getModelFromHomology
- ATP + dTDP → ADP + dTTP in the cytoplasm. nucleoside diphosphate kinase (EC 2.7.4.6), encoded by YALI0F09229g. Reaction included due to orthology with S. cerevisiae gene, added by getModelFromHomology
- ATP + GDP → ADP + GTP in the cytoplasm. nucleoside diphosphate kinase (EC 2.7.4.6), encoded by YALI0F09229g. Reaction included due to orthology with S. cerevisiae gene, added by getModelFromHomology
- ATP + IDP → ADP + ITP in the cytoplasm. nucleoside diphosphate kinase (EC 2.7.4.6), encoded by YALI0F09229g. Reaction included due to orthology with S. cerevisiae gene, added by getModelFromHomology
- ATP + dIDP ⇌ ADP + dITP in the cytoplasm. nucleoside diphosphate kinase (EC 2.7.4.6), encoded by YALI0F09229g. Reaction included due to orthology with S. cerevisiae gene, added by getModelFromHomology
- ATP + dUDP ⇌ ADP + dUTP in the cytoplasm. nucleoside diphosphate kinase (EC 2.7.4.6), encoded by YALI0F09229g. Reaction included due to orthology with S. cerevisiae gene, added by getModelFromHomology
- ATP + UDP → ADP + UTP in the cytoplasm. nucleoside-diphosphate kinase (ATP:UDP) (EC 2.7.4.6), encoded by YALI0F09229g. Reaction included due to orthology with S. cerevisiae gene, added by getModelFromHomology
- H+ + N-acetyl-alpha-D-glucosamine 1-phosphate + UTP ⇌ diphosphate + UDP-N-acetyl-alpha-D-glucosamine in the cytoplasm. UDP-N-acetylglucosamine diphosphorylase (EC 2.7.7.23), encoded by YALI0E03146g. PMID 16408321. Reaction included due to orthology and bidirectional BLAST with S. cerevisiae gene, added by getModelFromHomology
- N-acetyl-D-glucosamine 6-phosphate ⇌ N-acetyl-alpha-D-glucosamine 1-phosphate in the cytoplasm. phosphoacetylglucosamine mutase (EC 5.4.2.3), encoded by YALI0E29579g. PMID 8174553. Reaction included due to orthology and bidirectional BLAST with S. cerevisiae gene, added by getModelFromHomology
- ATP + L-aspartate + phosphoribosyl-carboxy-aminoimidazole → 5'-phosphoribosyl-4-(N-succinocarboxamide)-5-aminoimidazole + ADP + H+ + phosphate in the cytoplasm. phosphoribosyl amino imidazolesuccinocarbozamide synthetase (EC 6.3.2.6), encoded by YALI0E33033g. Reaction included due to orthology and bidirectional BLAST with S. cerevisiae gene, added by getModelFromHomology
- 5'-phosphoribosyl-4-(N-succinocarboxamide)-5-aminoimidazole → AICAR + fumarate in the cytoplasm. adenylosuccinate lyase (AICAR) (EC 4.3.2.2), encoded by YALI0B17402g. Reaction included due to orthology and bidirectional BLAST with S. cerevisiae gene, added by getModelFromHomology
- FAD + L-proline → 1-pyrroline-5-carboxylate + FADH2 in the mitochondrion. proline oxidase (NAD) (EC 1.5.5.2), encoded by YALI0B09625g. Reaction included due to orthology with S. cerevisiae gene, added by getModelFromHomology
- 1-pyrroline-5-carboxylate + 2 H+ + NADPH → L-proline + NADP(+) in the cytoplasm. pyrroline-5-carboxylate reductase (EC 1.5.1.2), encoded by YALI0B14399g. Reaction included due to orthology with S. cerevisiae gene, added by getModelFromHomology
- CoA + NAD + pyruvate → acetyl-CoA + CO2 + NADH in the mitochondrion. pyruvate dehydrogenase (EC 1.2.4.1, 1.8.1.4, 2.3.1.12), encoded by YALI0E27005g and YALI0F20702g and YALI0D20768g and YALI0B09845g and YALI0D23683g. PMID 8433986. Reaction included due to orthology and bidirectional BLAST with S. cerevisiae gene, added by getModelFromHomology, manual curated grRules
- H+ + NADH + oxygen + squalene → (S)-2,3-epoxysqualene + H2O + NAD in the endoplasmic reticulum. squalene epoxidase (NAD) (EC 1.14.14.17), encoded by YALI0E15730g. PMID 10622712. Reaction included due to orthology and bidirectional BLAST with S. cerevisiae gene, added by getModelFromHomology
- H+ + NADPH + oxygen + squalene → (S)-2,3-epoxysqualene + H2O + NADP(+) in the endoplasmic reticulum. squalene epoxidase (NADP) (EC 1.14.14.17), encoded by YALI0E15730g. PMID 10622712. Reaction included due to orthology and bidirectional BLAST with S. cerevisiae gene, added by getModelFromHomology
- ATP + H+ + sulphate → 5'-adenylyl sulfate + diphosphate in the cytoplasm. sulfate adenylyltransferase (EC 2.7.7.4), encoded by YALI0B08184g. PMID 197388. Reaction included due to orthology and bidirectional BLAST with S. cerevisiae gene, added by getModelFromHomology
- 5,10-methenyl-THF + H2O → 5-formyltetrahydrofolic acid + H+ in the mitochondrion. tetrahydrofolate aminomethyltransferase (EC 1.4.4.2, 1.8.1.4, 2.1.2.10), encoded by YALI0E00242g and YALI0F02849g and YALI0D20768g and YALI0A09856g. Reaction included due to orthology and bidirectional BLAST with S. cerevisiae gene, added by getModelFromHomology, manual curated grRules
- L-threonine → acetaldehyde + L-glycine in the cytoplasm. threonine aldolase (EC 4.1.2.48), encoded by YALI0A21417g. PMID 9151955. Reaction included due to orthology and bidirectional BLAST with S. cerevisiae gene, added by getModelFromHomology
- H+ + NADPH + acetoacetyl-ACP → NADP(+) + 3-hydroxybutanoyl-ACP in the mitochondrion. 3-oxoacyl-ACP reductase (3-hydroxybutanoyl-ACP) (EC 1.1.1.100), encoded by YALI0C19965g or YALI0D05929g or YALI0F29975g. PMID 9388293. Reaction included due to orthology with S. cerevisiae gene, added by getModelFromHomology
- H+ + NADPH + 3-oxo-hexanoyl-ACP → NADP(+) + 3-hydroxyhexanoyl-ACP in the mitochondrion. 3-oxoacyl-ACP reductase (3-hydroxyhexanoyl-ACP) (EC 1.1.1.100), encoded by YALI0C19965g or YALI0D05929g or YALI0F29975g. PMID 9388293. Reaction included due to orthology with S. cerevisiae gene, added by getModelFromHomology
- H+ + NADPH + 3-oxo-octanoyl-ACP → NADP(+) + 3-hydroxyoctanoyl-ACP in the mitochondrion. 3-oxoacyl-ACP reductase (3-hydroxyoctanoyl-ACP) (EC 1.1.1.100), encoded by YALI0C19965g or YALI0D05929g or YALI0F29975g. PMID 9388293. Reaction included due to orthology with S. cerevisiae gene, added by getModelFromHomology
- CoA + acetoacetyl-CoA → 2 acetyl-CoA in the peroxisome. acetyl-CoA C-acyltransferase (acetyl-CoA) (EC 2.3.1.16), encoded by YALI0E18568g. PMID 12697341. Reaction included due to orthology and bidirectional BLAST with S. cerevisiae gene, added by getModelFromHomology
- CoA + 3-oxohexanoyl-CoA → acetyl-CoA + butanoyl-CoA in the peroxisome. acetyl-CoA C-acyltransferase (butanoyl-CoA) (EC 2.3.1.16), encoded by YALI0E18568g. PMID 12697341. Reaction included due to orthology and bidirectional BLAST with S. cerevisiae gene, added by getModelFromHomology
- CoA + 3-oxooctanoyl-CoA → acetyl-CoA + hexanoyl-CoA in the peroxisome. acetyl-CoA C-acyltransferase (hexanoyl-CoA) (EC 2.3.1.16), encoded by YALI0E18568g. PMID 12697341. Reaction included due to orthology and bidirectional BLAST with S. cerevisiae gene, added by getModelFromHomology
- CoA + 3-oxoicosanoyl-CoA → acetyl-CoA + stearoyl-CoA in the peroxisome. acetyl-CoA C-acyltransferase (stearoyl-CoA) (EC 2.3.1.16), encoded by YALI0E18568g. PMID 12697341. Reaction included due to orthology and bidirectional BLAST with S. cerevisiae gene, added by getModelFromHomology
- CoA + 3-oxodocosanoyl-CoA → acetyl-CoA + icosanoyl-CoA in the peroxisome. acetyl-CoA C-acyltransferase (icosanoyl-CoA) (EC 2.3.1.16), encoded by YALI0E18568g. PMID 12697341. Reaction included due to orthology and bidirectional BLAST with S. cerevisiae gene, added by getModelFromHomology
- CoA + 3-oxotetracosanoyl-CoA → acetyl-CoA + docosanoyl-CoA in the peroxisome. acetyl-CoA C-acyltransferase (docosanoyl-CoA) (EC 2.3.1.16), encoded by YALI0E18568g. PMID 12697341. Reaction included due to orthology and bidirectional BLAST with S. cerevisiae gene, added by getModelFromHomology
- CoA + 3-oxo-cis-hexadec-9-enoyl-CoA → acetyl-CoA + cis-tetradec-7-enoyl-CoA in the peroxisome. acetyl-CoA C-acyltransferase (cis-tetradec-7-enoyl-CoA) (EC 2.3.1.16), encoded by YALI0E18568g. PMID 12697341. Reaction included due to orthology and bidirectional BLAST with S. cerevisiae gene, added by getModelFromHomology
- CoA + 3-oxo-cis-tetradec-7-enoyl-CoA → acetyl-CoA + cis-dodec-5-enoyl-CoA in the peroxisome. acetyl-CoA C-acyltransferase (cis-dodec-5-enoyl-CoA) (EC 2.3.1.16), encoded by YALI0E18568g. PMID 12697341. Reaction included due to orthology and bidirectional BLAST with S. cerevisiae gene, added by getModelFromHomology
- CoA + 3-oxo-cis-dodec-5-enoyl-CoA → acetyl-CoA + cis-dec-3-enoyl-CoA in the peroxisome. acetyl-CoA C-acyltransferase (cis-dec-3-enoyl-CoA) (EC 2.3.1.16), encoded by YALI0E18568g. PMID 12697341. Reaction included due to orthology and bidirectional BLAST with S. cerevisiae gene, added by getModelFromHomology
- CoA + 3-oxo-cis-octadec-9-enoyl-CoA → acetyl-CoA + cis-hexadec-7-enoyl-CoA in the peroxisome. acetyl-CoA C-acyltransferase (cis-hexadec-7-enoyl-CoA) (EC 2.3.1.16), encoded by YALI0E18568g. PMID 12697341. Reaction included due to orthology and bidirectional BLAST with S. cerevisiae gene, added by getModelFromHomology
- CoA + 3-oxo-cis-hexadec-7-enoyl-CoA → acetyl-CoA + cis-tetradec-5-enoyl-CoA in the peroxisome. acetyl-CoA C-acyltransferase (cis-tetradec-5-enoyl-CoA) (EC 2.3.1.16), encoded by YALI0E18568g. PMID 12697341. Reaction included due to orthology and bidirectional BLAST with S. cerevisiae gene, added by getModelFromHomology
- CoA + 3-oxo-cis-tetradec-5-enoyl-CoA → acetyl-CoA + cis-dodec-3-enoyl-CoA in the peroxisome. acetyl-CoA C-acyltransferase (cis-dodec-3-enoyl-CoA) (EC 2.3.1.16), encoded by YALI0E18568g. PMID 12697341. Reaction included due to orthology and bidirectional BLAST with S. cerevisiae gene, added by getModelFromHomology